One subsystem of Path2Models BMID000000141285, a genome-scale metabolic model of Escherichia coli O9:H4 (strain HS): 32 reactions and 67 genes.
The model assigns no subsystems; reactions are grouped by the KEGG pathway of their KEGG reaction, so a group may be only a fragment of its pathway. Arrows are two-way because the pipeline did not curate directions.

1. 5-phosphoribosylamine:diphosphate phospho-alpha-D-ribosyltransferase (glutamate-amidating), EC 2.4.2.14
   H2O + L-glutamine zwitterion + 5-phosphoribosyl diphosphate <=> diphosphate(3-) + 5-phosphonato-D-ribosylaminium(1-) + L-glutamate  (intracellular)
   Genes: EcHS_A2463 or MetaCyc_GHHI_2449_MONOMER

2. hydrogen-carbonate:L-glutamine amido-ligase (ADP-forming, carbamate-phosphorylating), EC 6.3.5.5
   H2O + 2 ATP + L-glutamine zwitterion + bicarbonate <=> 2 H(+) + carbamoyl phosphate(2-) + 2 ADP + L-glutamate + phosphate  (intracellular)
   Genes: EcHS_A0035 or EcHS_A0036 or MetaCyc_GHHI_34_MONOMER or MetaCyc_GHHI_35_MONOMER

3. carbamoyl-phosphate:L-aspartate carbamoyltransferase, EC 2.1.3.2
   H(+) + N-carbamoyl-L-aspartate(2-) + phosphate <=> carbamoyl phosphate(2-) + L-aspartate(1-)  (intracellular)
   Genes: EcHS_A4500 or EcHS_A4501 or MetaCyc_GHHI_3018_MONOMER or MetaCyc_GHHI_4492_MONOMER or MetaCyc_GHHI_4493_MONOMER

4. IMP:L-aspartate ligase (GDP-forming), EC 6.3.4.4
   H(+) + IMP(2-) + L-aspartate(1-) + GTP <=> 2 H(+) + GDP(2-) + N(6)-(1,2-dicarboxylatoethyl)-AMP(4-) + phosphate  (intracellular)
   Genes: EcHS_A4420 or MetaCyc_GHHI_4412_MONOMER

5. N6-(1,2-dicarboxyethyl)AMP AMP-lyase (fumarate-forming), EC 4.3.2.2
   AMP + fumarate(2-) <=> N(6)-(1,2-dicarboxylatoethyl)-AMP(4-)  (intracellular)
   Genes: EcHS_A1251 or MetaCyc_GHHI_1244_MONOMER

6. L-aspartate:ammonia ligase (AMP-forming), EC 6.3.1.1, 6.3.5.4
   H(+) + diphosphate(3-) + AMP + L-asparagine zwitterion <=> NH4(+) + ATP + L-aspartate(1-)  (intracellular)
   Genes: EcHS_A3960 or EcHS_A0717 or EcHS_A1851 or EcHS_A3117 or MetaCyc_GHHI_714_MONOMER or MetaCyc_GHHI_3953_MONOMER

7. L-aspartate:L-glutamine amido-ligase (AMP-forming), EC 6.3.5.4
   H2O + ATP + L-glutamine zwitterion + L-aspartate(1-) <=> H(+) + diphosphate(3-) + AMP + L-asparagine zwitterion + L-glutamate  (intracellular)
   Genes: EcHS_A0717 or EcHS_A1851 or EcHS_A3117 or EcHS_A3960 or EcHS_A3405 or EcHS_A3406 or MetaCyc_GHHI_714_MONOMER

8. L-Asparagine amidohydrolase, EC 3.5.1.1, 3.5.1.38, 3.5.5.4
   NH4(+) + L-aspartate(1-) <=> L-asparagine zwitterion + H2O  (intracellular)
   Genes: EcHS_A1851 or EcHS_A3117 or EcHS_A0717 or EcHS_A3960 or MetaCyc_GHHI_881_MONOMER or MetaCyc_GHHI_1841_MONOMER or MetaCyc_GHHI_3108_MONOMER

9. L-Aspartate:2-oxoglutarate aminotransferase, EC 2.6.1.1
   oxaloacetate + L-glutamate <=> 2-oxoglutarate + L-aspartate(1-)  (intracellular)
   Genes: EcHS_A1036 or EcHS_A2439 or MetaCyc_GHHI_1030_MONOMER

10. L-Alanine:2-oxoglutarate aminotransferase, EC 2.6.1.2
   pyruvate + L-glutamate <=> 2-oxoglutarate + L-alanine zwitterion  (intracellular)
   Genes: EcHS_A2439 or EcHS_A1036

11. L-Glutamate:NADP+ oxidoreductase (transaminating), EC 1.4.1.13
   H(+) + 2-oxoglutarate + L-glutamine zwitterion + NADPH <=> NADP(+) + 2 L-glutamate  (intracellular)
   Genes: EcHS_A3405 or EcHS_A3406 or EcHS_A1036 or EcHS_A1845 or EcHS_A0717 or MetaCyc_GHHI_3402_MONOMER or MetaCyc_GHHI_3403_MONOMER

12. L-glutamate:NAD+ oxidoreductase (transaminating), EC 1.4.1.14
   H(+) + NADH(2-) + 2-oxoglutarate + L-glutamine zwitterion <=> NAD(+) + 2 L-glutamate  (intracellular)
   Genes: EcHS_A3405 or EcHS_A3406 or EcHS_A1036 or EcHS_A1845 or EcHS_A0717

13. L-Glutamate:NADP+ oxidoreductase (deaminating), EC 1.4.1.13, 1.4.1.2, 1.4.1.3, 1.4.1.4
   H2O + NADP(+) + L-glutamate <=> H(+) + NH4(+) + 2-oxoglutarate + NADPH  (intracellular)
   Genes: EcHS_A1845 or EcHS_A1036 or EcHS_A3405 or EcHS_A3406 or MetaCyc_GHHI_1835_MONOMER or MetaCyc_GHHI_3402_MONOMER or MetaCyc_GHHI_3403_MONOMER

14. 4-aminobutanoate:2-oxoglutarate aminotransferase, EC 2.6.1.19
   4-oxobutanoate + L-glutamate <=> 4-aminobutanoate + 2-oxoglutarate  (intracellular)
   Genes: EcHS_A1417 or EcHS_A2797 or MetaCyc_GHHI_1408_MONOMER or MetaCyc_GHHI_2781_MONOMER

15. L-glutamate 1-carboxy-lyase (4-aminobutanoate-forming), EC 4.1.1.15, 4.1.1.19
   H(+) + L-glutamate <=> CO(2) + 4-aminobutanoate  (intracellular)
   Genes: EcHS_A1578 or EcHS_A3720 or MetaCyc_GHHI_1569_MONOMER or MetaCyc_GHHI_3717_MONOMER

16. 4-aminobutyrate transaminase (pyruvate dependent), EC 2.6.1.-, 2.6.1.96
   4-oxobutanoate + L-alanine zwitterion <=> 4-aminobutanoate + pyruvate  (intracellular)
   Genes: EcHS_A1417 or EcHS_A2797

17. L-Alanine:glyoxylate aminotransferase, EC 2.6.1.44
   pyruvate + glycine <=> L-alanine zwitterion + glyoxylate  (intracellular)
   Genes: EcHS_A2439

18. L-Alanine:NAD+ oxidoreductase (deaminating), EC 1.4.1.1
   H2O + L-alanine zwitterion + NAD(+) <=> H(+) + NADH(2-) + NH4(+) + pyruvate  (intracellular)
   Genes: EcHS_A2439

19. Succinate-semialdehyde:NAD+ oxidoreductase, EC 1.2.1.16, 1.2.1.24
   2 H(+) + NADH(2-) + succinate(2-) <=> 4-oxobutanoate + H2O + NAD(+)  (intracellular)
   Genes: EcHS_A2796

20. (S)-1-pyrroline-5-carboxylate:NAD+ oxidoreductase, EC 1.5.1.-, 1.5.1.12
   2 H2O + (S)-1-pyrroline-5-carboxylate + NAD(+) <=> H(+) + NADH(2-) + L-glutamate  (intracellular)
   Genes: EcHS_A1129

21. L-Glutamate:ammonia ligase (ADP-forming), EC 6.3.1.2
   H(+) + L-glutamine zwitterion + ADP + phosphate <=> NH4(+) + ATP + L-glutamate  (intracellular)
   Genes: EcHS_A4097 or EcHS_A0564 or EcHS_A1606 or MetaCyc_GHHI_4091_MONOMER

22. L-Glutamine amidohydrolase, EC 1.4.1.13, 1.4.7.1, 3.5.1.2, 3.5.1.38, 4.3.3.6, 6.3.5.4, 6.3.5.5
   H2O + L-glutamine zwitterion <=> NH4(+) + L-glutamate  (intracellular)
   Genes: EcHS_A0564 or EcHS_A1606 or EcHS_A4097 or MetaCyc_GHHI_34_MONOMER or MetaCyc_GHHI_35_MONOMER or MetaCyc_GHHI_563_MONOMER or MetaCyc_GHHI_714_MONOMER or MetaCyc_GHHI_1597_MONOMER or MetaCyc_GHHI_3402_MONOMER or MetaCyc_GHHI_3403_MONOMER

23. (S)-1-pyrroline-5-carboxylate:NADP+ oxidoreductase, EC 1.5.1.12
   2 H2O + (S)-1-pyrroline-5-carboxylate + NADP(+) <=> H(+) + NADPH + L-glutamate  (intracellular)
   Genes: EcHS_A1129 or MetaCyc_GHHI_1122_MONOMER

24. L-glutamine:D-fructose-6-phosphate isomerase (deaminating), EC 2.6.1.16
   L-glutamine zwitterion + beta-D-fructofuranose 6-phosphate(2-) <=> 2-ammonio-2-deoxy-D-glucopyranose 6-phosphate(1-) + L-glutamate  (intracellular)
   Genes: EcHS_A3944 or EcHS_A0722 or EcHS_A1242 or MetaCyc_GHHI_3937_MONOMER

25. L-glutamate:NAD+ oxidoreductase (deaminating), EC 1.4.1.2, 1.4.1.3, 1.4.1.4
   H2O + NAD(+) + L-glutamate <=> H(+) + NADH(2-) + NH4(+) + 2-oxoglutarate  (intracellular)
   Genes: EcHS_A1845 or EcHS_A1036 or EcHS_A3405 or EcHS_A3406 or MetaCyc_GHHI_1835_MONOMER

26. L-Aspartic acid:oxygen oxidoreductase (deaminating), EC 1.4.3.15, 1.4.3.16, 1.4.3.2
   H2O + dioxygen + L-aspartate(1-) <=> NH4(+) + hydrogen peroxide + oxaloacetate  (intracellular)
   Genes: EcHS_A2730

27. L-Aspartate ammonia-lyase, EC 3.5.1.38, 4.3.1.1
   NH4(+) + fumarate(2-) <=> L-aspartate(1-)  (intracellular)
   Genes: EcHS_A4380 or MetaCyc_GHHI_4372_MONOMER

28. L-Citrulline:L-aspartate ligase (AMP-forming), EC 6.3.4.5
   H(+) + diphosphate(3-) + AMP + (N(omega)-L-arginino)succinate(1-) <=> L-citrulline zwitterion + ATP + L-aspartate(1-)  (intracellular)
   Genes: EcHS_A3364 or MetaCyc_GHHI_3360_MONOMER

29. L-alanine:oxaloacetate aminotransferase, EC 2.6.1.12
   pyruvate + L-aspartate(1-) <=> L-alanine zwitterion + oxaloacetate  (intracellular)
   Genes: EcHS_A2439

30. Carbon-dioxide:ammonia ligase (ADP-forming,carbamate-phosphorylating), EC 6.3.4.16
   3 H(+) + carbamoyl phosphate(2-) + 2 ADP + phosphate <=> CO(2) + NH4(+) + H2O + 2 ATP  (intracellular)
   Genes: EcHS_A0383 or EcHS_A0595 or EcHS_A3034

31. Succinate-semialdehyde:NADP+ oxidoreductase, EC 1.2.1.16, 1.2.1.79
   2 H(+) + succinate(2-) + NADPH <=> 4-oxobutanoate + H2O + NADP(+)  (intracellular)
   Genes: EcHS_A2796 or MetaCyc_GHHI_1598_MONOMER or MetaCyc_GHHI_2780_MONOMER

32. 2-(Nomega-L-arginino)succinate arginine-lyase (fumarate-forming), EC 4.3.2.1
   L-argininium(1+) + fumarate(2-) <=> (N(omega)-L-arginino)succinate(1-)  (intracellular)
   Genes: EcHS_A4194 or MetaCyc_GHHI_4186_MONOMER or MetaCyc_GHHI_4256_MONOMER

Genes: EcHS_A2463, MetaCyc_GHHI_2449_MONOMER, EcHS_A1251, MetaCyc_GHHI_1244_MONOMER, EcHS_A4420, MetaCyc_GHHI_4412_MONOMER, EcHS_A0035, EcHS_A0036, MetaCyc_GHHI_34_MONOMER, MetaCyc_GHHI_35_MONOMER, EcHS_A4500, EcHS_A4501, MetaCyc_GHHI_3018_MONOMER, MetaCyc_GHHI_4492_MONOMER, MetaCyc_GHHI_4493_MONOMER, EcHS_A3960, EcHS_A0717, EcHS_A1851, EcHS_A3117, MetaCyc_GHHI_714_MONOMER, MetaCyc_GHHI_3953_MONOMER, EcHS_A3405, EcHS_A3406, MetaCyc_GHHI_881_MONOMER, MetaCyc_GHHI_1841_MONOMER, MetaCyc_GHHI_3108_MONOMER, EcHS_A2730, EcHS_A1036, EcHS_A2439, MetaCyc_GHHI_1030_MONOMER, EcHS_A3364, MetaCyc_GHHI_3360_MONOMER, EcHS_A4380, MetaCyc_GHHI_4372_MONOMER, EcHS_A4194, MetaCyc_GHHI_4186_MONOMER, MetaCyc_GHHI_4256_MONOMER, EcHS_A2796, MetaCyc_GHHI_1598_MONOMER, MetaCyc_GHHI_2780_MONOMER, EcHS_A1845, MetaCyc_GHHI_3402_MONOMER, MetaCyc_GHHI_3403_MONOMER, MetaCyc_GHHI_1835_MONOMER, EcHS_A1417, EcHS_A2797, MetaCyc_GHHI_1408_MONOMER, MetaCyc_GHHI_2781_MONOMER, EcHS_A1578, EcHS_A3720, MetaCyc_GHHI_1569_MONOMER, MetaCyc_GHHI_3717_MONOMER, EcHS_A4097, EcHS_A0564, EcHS_A1606, MetaCyc_GHHI_4091_MONOMER, MetaCyc_GHHI_563_MONOMER, MetaCyc_GHHI_1597_MONOMER, EcHS_A1129, MetaCyc_GHHI_1122_MONOMER, EcHS_A3944, EcHS_A0722, EcHS_A1242, MetaCyc_GHHI_3937_MONOMER, EcHS_A0383, EcHS_A0595, EcHS_A3034

Subsystem: Alanine, aspartate and glutamate metabolism